# Flagellar assembly - Polaromonas sp. Pch-P
KEGG pathway poo02040
Organism: Polaromonas sp. Pch-P (Prokaryotes > Bacteria > Betaproteobacteria > Polaromonas)
Derived from the reference map by orthology, which does not show that the pathway is active here.
Class: Cellular Processes > Cell motility

[Genes]
  F7R28_16215: transporter substrate-binding domain-containing protein [K02424]
  rpoD (F7R28_16000): RNA polymerase sigma factor RpoD [K03086]
  F7R28_01045: RNA polymerase factor sigma-54 [K03092]
